Citrate cycle (TCA cycle) in an organism or community that the file does not name
Subsystem of TBE6-bin-01 (celawson87/reverseEcology), a genome-scale metabolic model of an organism or community that the file does not name. It holds 10 reactions and 16 genes.
The model file names no subsystems; reactions are grouped by the subsystem or pathway that their identifiers have in BiGG, VMH, KEGG or MetaCyc, so a group may be only a fragment of its pathway.

- NAD + L-Malate <=> NADH + Oxaloacetate + H+ in the cytosol. (S)-malate:NAD+ oxidoreductase (EC 1.1.1.299, 1.1.1.37), encoded by (TBE6-bin-01_CDS_2189 or TBE6-bin-01_CDS_1938 or TBE6-bin-01_CDS_1479) or (TBE6-bin-01_CDS_1479 or TBE6-bin-01_CDS_1938 or TBE6-bin-01_CDS_2189).
- H2O + Acetyl-CoA + Oxaloacetate => CoA + H+ + Citrate in the cytosol. acetyl CoA oxaloacetate C acetyltransferase thioester hydrolysing (EC 2.3.3.1, 2.3.3.16, 2.3.3.3), encoded by TBE6-bin-01_CDS_2247 or TBE6-bin-01_CDS_2248 or TBE6-bin-01_CDS_1448.
- Citrate <=> H2O + cis-Aconitate in the cytosol. citrate hydro lyase cis aconitate forming (EC 4.2.1.3, 4.2.1.4), encoded by TBE6-bin-01_CDS_2642.
- Isocitrate <=> H2O + cis-Aconitate in the cytosol. isocitrate hydro lyase cis aconitate forming (EC 4.2.1.3), encoded by TBE6-bin-01_CDS_2642.
- ATP + CoA + Succinate <=> ADP + Phosphate + Succinyl-CoA in the cytosol. Succinate:CoA ligase (ADP-forming) (EC 6.2.1.5), encoded by (TBE6-bin-01_CDS_1378 or TBE6-bin-01_CDS_1473) and (TBE6-bin-01_CDS_153 or TBE6-bin-01_CDS_1377 or TBE6-bin-01_CDS_152).
- L-Malate <=> H2O + Fumarate in the cytosol. S malate hydro lyase fumarate forming (EC 4.2.1.2), encoded by TBE6-bin-01_CDS_1896 or TBE6-bin-01_CDS_2421.
- NADP + Isocitrate <=> NADPH + H+ + Oxalosuccinate in the cytosol. Isocitrate:NADP+ oxidoreductase (decarboxylating) (EC 1.1.1.42), encoded by TBE6-bin-01_CDS_1939.
- H+ + Oxalosuccinate => CO2 + 2-Oxoglutarate in the cytosol. oxalosuccinate carboxy lyase 2 oxoglutarate forming (EC 1.1.1.42, 4.1.1.-), encoded by TBE6-bin-01_CDS_1939.
- 2-Oxoglutarate + TPP + H+ => CO2 + 3-Carboxy-1-hydroxypropyl-ThPP in the cytosol. 2-Oxoglutarate:Thiamin diphosphate 2-oxidoreductase(decarboxylating (EC 1.2.4.2), encoded by TBE6-bin-01_CDS_1818.
- Lipoamide + 3-Carboxy-1-hydroxypropyl-ThPP <=> TPP + S-Succinyldihydrolipoamide in the cytosol. 3-Carboxy-1-hydroxypropyl-ThPP:lipoamde (EC 1.2.4.2), encoded by TBE6-bin-01_CDS_1818.

Genes: TBE6-bin-01_CDS_1939, TBE6-bin-01_CDS_1818, TBE6-bin-01_CDS_2189, TBE6-bin-01_CDS_1938, TBE6-bin-01_CDS_1479, TBE6-bin-01_CDS_1378, TBE6-bin-01_CDS_1473, TBE6-bin-01_CDS_153, TBE6-bin-01_CDS_1377, TBE6-bin-01_CDS_152, TBE6-bin-01_CDS_1896, TBE6-bin-01_CDS_2421, TBE6-bin-01_CDS_2642, TBE6-bin-01_CDS_2247, TBE6-bin-01_CDS_2248, TBE6-bin-01_CDS_1448